One subsystem of 1367477.3 (emmamglass/ProbioticsAndWomensHealth), a genome-scale metabolic model of Bacillus infantis NRRL B-14911: 8 reactions and 9 genes.
The model file names no subsystems; reactions are grouped by the subsystem or pathway that their identifiers have in BiGG, VMH, KEGG or MetaCyc, so a group may be only a fragment of its pathway.
Identifiers like bif:N288_16215 are KEGG genes, often of other species, which seem to stand in for this genome's matching genes.

reaction | equation | compartment | EC | gene rule | PMID
Acetoacetyl-CoA:acetate CoA-transferase | Acetate + Acetoacetyl-CoA ⇌ Acetyl-CoA + Acetoacetate | cytosol | 2.8.3.-, 2.8.3.8 | bif:N288_16215 or bif:N288_16210 | -
Propane-1,3-diol:NAD+ 1-oxidoreductase | Propanal + NADH + H+ ⇌ Optal + NAD | cytosol | 1.1.1.1, 1.1.1.202 | bce:BC2176 | -
ATP:propanoate adenyltransferase | Propionate + ATP → Propionyladenylate + PPi | cytosol | 6.2.1.1, 6.2.1.17 | bif:N288_19885 or bif:N288_19805 | -
Propionyladenylate:Coa Propionyltransferase | CoA + Propionyladenylate ⇌ AMP + H+ + Propionyl-CoA | cytosol | 6.2.1.1, 6.2.1.17 | bif:N288_19885 or bif:N288_19805 | -
PTAALT-RXN | Phosphate + Propionyl-CoA ⇌ Propionyl phosphate + CoA | cytosol | 2.3.1.-, 2.3.1.222, 2.3.1.8 | bif:N288_24045 | -
ATP:propanoate phosphotransferase | ATP + Propionate ⇌ ADP + Propionyl phosphate | cytosol | 2.7.2.1, 2.7.2.15 | bif:N288_19755 | -
Glycerone-Phosphate Phosphate-Lyase (Methylglyoxal-Forming) | Glycerone-phosphate → Phosphate + 2-Oxopropanal | cytosol | 4.2.3.3 | bif:N288_16925 | -
2-Hydroxybutyrate:NAD+ oxidoreductase | 2-Hydroxybutyrate + NAD ⇌ NADH + H+ + 2-Oxobutyrate | cytosol | 1.1.1.27 | bif:N288_02485 | -

Subsystem: Propanoate metabolism